Pathway: 2-Oxocarboxylic acid metabolism - Wolbachia endosymbiont of Ostrinia furnacalis
KEGG pathway wex01210
Organism: Wolbachia endosymbiont of Ostrinia furnacalis (Prokaryotes > Bacteria > Alphaproteobacteria > Wolbachia)
The steps and any description are KEGG's general ones. This genome's genes are matched to them by orthology.
Class: Pathway map

## Citrate cycle, first carbon oxidation, oxaloacetate => 2-oxoglutarate (module M00010, complete in this genome)
(1) Oxaloacetate + Acetyl-CoA => Citrate. Citrate + CoA <=> Acetyl-CoA + H2O + Oxaloacetate (R00351, EC 2.3.3.1). Catalysed by citrate synthase: M1L25_000830.
(2) Citrate => Isocitrate. Citrate <=> cis-Aconitate + H2O (R01325, EC 4.2.1.3). Catalysed by aconitate hydratase A / 2-methylisocitrate dehydratase: acnA (M1L25_000266). Then: Isocitrate <=> cis-Aconitate + H2O (R01900, EC 4.2.1.3). Catalysed by aconitate hydratase A / 2-methylisocitrate dehydratase: acnA. Alternatively: Citrate <=> Isocitrate (R01324, EC 4.2.1.3). Catalysed by aconitate hydratase A / 2-methylisocitrate dehydratase: acnA.
(3) Isocitrate => 2-Oxoglutarate. Isocitrate + NADP+ <=> Oxalosuccinate + NADPH + H+ (R01899, EC 1.1.1.42). Catalysed by isocitrate dehydrogenase: icd (M1L25_000999). Then: Oxalosuccinate <=> 2-Oxoglutarate + CO2 (R00268, EC 1.1.1.42). Catalysed by isocitrate dehydrogenase: icd. Alternatively: Isocitrate + NADP+ <=> 2-Oxoglutarate + CO2 + NADPH + H+ (R00267, EC 1.1.1.42). Catalysed by isocitrate dehydrogenase: icd.

## Further reactions
- N-Acetyl-L-glutamate => N-Acetyl-L-glutamate 5-phosphate. ATP + N-Acetyl-L-glutamate <=> ADP + N-Acetyl-L-glutamate 5-phosphate (R02649, EC 2.7.2.8). Catalysed by acetylglutamate kinase: argB (M1L25_000679).
- N-Acetyl-L-glutamate 5-semialdehyde => N-Acetylornithine. N-Acetylornithine + 2-Oxoglutarate <=> N-Acetyl-L-glutamate 5-semialdehyde + L-Glutamate (R02283, EC 2.6.1.11). Catalysed by acetylornithine/N-succinyldiaminopimelate aminotransferase: M1L25_001084, M1L25_001118.
- L-Aspartate => 4-Phospho-L-aspartate. ATP + L-Aspartate <=> ADP + 4-Phospho-L-aspartate (R00480, EC 2.7.2.4). Catalysed by aspartate kinase: M1L25_000223.
- 4-Phospho-L-aspartate => L-Aspartate 4-semialdehyde. L-Aspartate 4-semialdehyde + Orthophosphate + NADP+ <=> 4-Phospho-L-aspartate + NADPH + H+ (R02291, EC 1.2.1.11). Catalysed by aspartate-semialdehyde dehydrogenase: M1L25_001059.
- Links 2-Oxoglutarate + L-Phenylalanine and L-Glutamate + Phenylpyruvate. L-Phenylalanine + 2-Oxoglutarate <=> Phenylpyruvate + L-Glutamate (R00694, EC 2.6.1.1). Catalysed by aspartate aminotransferase: M1L25_000002.
- Links 2-Oxoglutarate + L-Tyrosine and L-Glutamate + 3-(4-Hydroxyphenyl)pyruvate. L-Tyrosine + 2-Oxoglutarate <=> 3-(4-Hydroxyphenyl)pyruvate + L-Glutamate (R00734, EC 2.6.1.1). Catalysed by aspartate aminotransferase: M1L25_000002.
- 2-Oxoglutarate => Succinyl-CoA. 2-Oxoglutarate + CoA + NAD+ <=> Succinyl-CoA + CO2 + NADH + H+ (R08549, EC 1.2.1.105). Catalysed by 2-oxoglutarate dehydrogenase E1 component: M1L25_001034; dihydrolipoyl dehydrogenase: lpdA (M1L25_000229), lpdA (M1L25_000508); 2-oxoglutarate dehydrogenase E2 component (dihydrolipoamide succinyltransferase): odhB (M1L25_000525).
- 2-Oxoadipate => Glutaryl-CoA. 2-Oxoadipate + CoA + NAD+ <=> Glutaryl-CoA + CO2 + NADH + H+ (R01933, EC 1.2.1.-). Catalysed by dihydrolipoyl dehydrogenase: lpdA; 2-oxoglutarate dehydrogenase E2 component (dihydrolipoamide succinyltransferase): odhB.
- Pyruvate => Acetyl-CoA. Pyruvate + CoA + NAD+ <=> Acetyl-CoA + CO2 + NADH + H+ (R00209, EC 1.2.1.104). Catalysed by pyruvate dehydrogenase E1 component subunit alpha: pdhA (M1L25_000505); pyruvate dehydrogenase E1 component subunit beta: M1L25_000699; dihydrolipoyl dehydrogenase: lpdA; pyruvate dehydrogenase E2 component (dihydrolipoyllysine-residue acetyltransferase): M1L25_001111.
- 3-Methyl-2-oxobutanoic acid => 2-Methylpropanoyl-CoA. 3-Methyl-2-oxobutanoic acid + CoA + NAD+ <=> 2-Methylpropanoyl-CoA + CO2 + NADH + H+ (R01210, EC 1.2.1.25). Catalysed by dihydrolipoyl dehydrogenase: lpdA.
- (S)-3-Methyl-2-oxopentanoic acid => (S)-2-Methylbutanoyl-CoA. (S)-3-Methyl-2-oxopentanoic acid + CoA + NAD+ <=> (S)-2-Methylbutanoyl-CoA + CO2 + NADH + H+ (R03171, EC 1.2.1.25). Catalysed by dihydrolipoyl dehydrogenase: lpdA.
- Oxaloacetate <=> L-Aspartate. L-Aspartate + 2-Oxoglutarate <=> Oxaloacetate + L-Glutamate (R00355, EC 2.6.1.1). Catalysed by aspartate aminotransferase: M1L25_000002.
- 4-Methyl-2-oxopentanoate => 3-Methylbutanoyl-CoA. 4-Methyl-2-oxopentanoate + CoA + NAD+ <=> 3-Methylbutanoyl-CoA + CO2 + NADH + H+ (R01651, EC 1.2.1.25). Catalysed by dihydrolipoyl dehydrogenase: lpdA.

## Modules complete in this genome
- Citrate cycle, first carbon oxidation, oxaloacetate => 2-oxoglutarate (M00010)
- Citrate cycle, second carbon oxidation, 2-oxoglutarate => oxaloacetate (M00011)
- Pyruvate oxidation, pyruvate => acetyl-CoA (M00307)
